# Microbial metabolism in diverse environments - Citrobacter sedlakii (part 2 of 3)
KEGG pathway csed01120
Organism: Citrobacter sedlakii (Prokaryotes > Bacteria > Enterobacteria > Citrobacter)
Derived from the reference map by orthology, which does not show that the pathway is active here.

Further reactions
  Acetyl-CoA <=> Malonyl-CoA. ATP + Acetyl-CoA + HCO3- <=> ADP + Orthophosphate + Malonyl-CoA (R00742, EC 6.4.1.2). Catalysed by acetyl-CoA carboxylase, biotin carboxylase subunit: accC (JY391_02525); acetyl-CoA carboxylase carboxyl transferase subunit alpha: accA (JY391_17410); acetyl-CoA carboxylase carboxyl transferase subunit beta: accD (JY391_07250); acetyl-CoA carboxylase biotin carboxyl carrier protein: accB (JY391_02530).
  3-Hydroxypropionyl-CoA <=> Propenoyl-CoA. 3-Hydroxypropionyl-CoA <=> Propenoyl-CoA + H2O (R03045, EC 4.2.1.17). Catalysed by 3-hydroxyacyl-CoA dehydrogenase / enoyl-CoA hydratase / 3-hydroxybutyryl-CoA epimerase: fadJ (JY391_07165); 3-hydroxyacyl-CoA dehydrogenase / enoyl-CoA hydratase / 3-hydroxybutyryl-CoA epimerase / enoyl-CoA isomerase: fadB (JY391_21855).
  Propenoyl-CoA <=> Propanoyl-CoA. Propanoyl-CoA + NADP+ <=> Propenoyl-CoA + NADPH + H+ (R00919, EC 1.3.1.-). Catalysed by acrylyl-CoA reductase (NADPH): JY391_02545.
  Crotonoyl-CoA <=> (S)-3-Hydroxybutanoyl-CoA. (S)-3-Hydroxybutanoyl-CoA <=> Crotonoyl-CoA + H2O (R03026, EC 4.2.1.17). Catalysed by 3-hydroxyacyl-CoA dehydrogenase / enoyl-CoA hydratase / 3-hydroxybutyryl-CoA epimerase: fadJ; 3-hydroxyacyl-CoA dehydrogenase / enoyl-CoA hydratase / 3-hydroxybutyryl-CoA epimerase / enoyl-CoA isomerase: fadB.
  (S)-3-Hydroxybutanoyl-CoA <=> Acetoacetyl-CoA. (S)-3-Hydroxybutanoyl-CoA + NAD+ <=> Acetoacetyl-CoA + NADH + H+ (R01975, EC 1.1.1.35). Catalysed by 3-hydroxyacyl-CoA dehydrogenase / enoyl-CoA hydratase / 3-hydroxybutyryl-CoA epimerase: fadJ; 3-hydroxyacyl-CoA dehydrogenase / enoyl-CoA hydratase / 3-hydroxybutyryl-CoA epimerase / enoyl-CoA isomerase: fadB.
  Acetoacetyl-CoA <=> Acetyl-CoA. 2 Acetyl-CoA <=> CoA + Acetoacetyl-CoA (R00238, EC 2.3.1.16, 2.3.1.9). Catalysed by acetyl-CoA C-acetyltransferase: JY391_01760, JY391_04220, JY391_07635, JY391_11190; acetyl-CoA acyltransferase: fadI (JY391_07160), fadA (JY391_21860).
  L-Lysine <=> D-Lysine (R00460, EC 5.1.1.10). Catalysed by amino-acid racemase: JY391_04280.
  Delta1-Piperideine-2-carboxylate <=> L-Pipecolate. L-Pipecolate + NADP+ <=> Delta1-Piperideine-2-carboxylate + NADPH + H+ (R02203, EC 1.5.1.21). Catalysed by delta1-piperideine-2-carboxylate reductase: JY391_03480.
  2-Oxoadipate <=> (R)-2-Hydroxyglutarate. 2-Oxoadipate + Oxygen <=> (R)-2-Hydroxyglutarate + CO2 (R13011, EC 1.13.11.93). Catalysed by 2-oxoadipate dioxygenase/decarboxylase: JY391_10850.
  (R)-2-Hydroxyglutarate <=> 2-Oxoglutarate (R13036, EC 1.1.-.-). Catalysed by (R)-2-hydroxyglutarate dehydrogenase: JY391_12055.
  Glycine <=> L-Serine. 5,10-Methylenetetrahydrofolate + Glycine + H2O <=> Tetrahydrofolate + L-Serine (R00945, EC 2.1.2.1). Catalysed by glycine hydroxymethyltransferase: JY391_06295.
  Hydroxypyruvate <=> D-Glycerate. D-Glycerate + NAD+ <=> Hydroxypyruvate + NADH + H+ (R01388, EC 1.1.1.81). Catalysed by glyoxylate/hydroxypyruvate/2-ketogluconate reductase: ghrB (JY391_00880); glyoxylate/hydroxypyruvate reductase: ghrA (JY391_09505).
  D-Glycerate <=> 2-Phospho-D-glycerate. D-Glycerate + ATP <=> 2-Phospho-D-glycerate + ADP (R08572, EC 2.7.1.165). Catalysed by glycerate 2-kinase: garK (JY391_03160), JY391_04570, JY391_22175.
  2-Phospho-D-glycerate <=> Phosphoenolpyruvate. 2-Phospho-D-glycerate <=> Phosphoenolpyruvate + H2O (R00658, EC 4.2.1.11). Catalysed by enolase 1/2/3: eno (JY391_04600).
  5-Carboxy-2-pentenoyl-CoA <=> (3S)-3-Hydroxyadipyl-CoA. 5-Carboxy-2-pentenoyl-CoA + H2O <=> (3S)-3-Hydroxyadipyl-CoA (R06942, EC 4.2.1.17). Catalysed by 3-hydroxyacyl-CoA dehydrogenase / enoyl-CoA hydratase / 3-hydroxybutyryl-CoA epimerase: fadJ; 3-hydroxyacyl-CoA dehydrogenase / enoyl-CoA hydratase / 3-hydroxybutyryl-CoA epimerase / enoyl-CoA isomerase: fadB.
  (3S)-3-Hydroxyadipyl-CoA <=> 3-Oxoadipyl-CoA. (3S)-3-Hydroxyadipyl-CoA + NAD+ <=> 3-Oxoadipyl-CoA + NADH + H+ (R06941, EC 1.1.1.157, 1.1.1.35). Catalysed by 3-hydroxybutyryl-CoA dehydrogenase: JY391_11185; 3-hydroxyacyl-CoA dehydrogenase / enoyl-CoA hydratase / 3-hydroxybutyryl-CoA epimerase: fadJ; 3-hydroxyacyl-CoA dehydrogenase / enoyl-CoA hydratase / 3-hydroxybutyryl-CoA epimerase / enoyl-CoA isomerase: fadB.
  3-Oxoadipyl-CoA <=> Succinyl-CoA. Succinyl-CoA + Acetyl-CoA <=> CoA + 3-Oxoadipyl-CoA (R00829, EC 2.3.1.16, 2.3.1.174). Catalysed by acetyl-CoA acyltransferase: fadI, fadA; 3-oxoadipyl-CoA thiolase: pcaF (JY391_10665).
  Acetate <=> Acetyl-CoA. ATP + Acetate + CoA <=> AMP + Diphosphate + Acetyl-CoA (R00235, EC 6.2.1.1). Catalysed by acetyl-CoA synthetase: acs (JY391_20650).
  CO2 <=> Formate. CO2 + Hydrogen <=> Formate (R12754, EC 1.17.98.5). Catalysed by formate dehydrogenase (hydrogenase) / hydrogen-dependent carbon dioxide reductase: fdhF (JY391_12515), fdhF (JY391_20615).
  10-Formyltetrahydrofolate <=> 5,10-Methenyltetrahydrofolate. 5,10-Methenyltetrahydrofolate + H2O <=> 10-Formyltetrahydrofolate + H+ (R01655, EC 3.5.4.9). Catalysed by methylenetetrahydrofolate dehydrogenase (NADP+) / methenyltetrahydrofolate cyclohydrolase: folD (JY391_16115).
  5,10-Methenyltetrahydrofolate <=> 5,10-Methylenetetrahydrofolate. 5,10-Methylenetetrahydrofolate + NADP+ <=> 5,10-Methenyltetrahydrofolate + NADPH (R01220, EC 1.5.1.5). Catalysed by methylenetetrahydrofolate dehydrogenase (NADP+) / methenyltetrahydrofolate cyclohydrolase: folD.
  5,10-Methylenetetrahydrofolate <=> 5-Methyltetrahydrofolate. 5-Methyltetrahydrofolate + NAD+ <=> 5,10-Methylenetetrahydrofolate + NADH + H+ (R07168, EC 1.5.1.54). Catalysed by methylenetetrahydrofolate reductase (NADH): metF (JY391_21355).
  (2R)-3-Sulfolactate <=> 3-Sulfopyruvate. (2R)-3-Sulfolactate + NAD+ <=> 3-Sulfopyruvate + NADH + H+ (R07136, EC 1.1.1.37). Catalysed by malate dehydrogenase: mdh.
  D-Galactonate <=> 2-Dehydro-3-deoxy-D-galactonate. D-Galactonate <=> 2-Dehydro-3-deoxy-D-galactonate + H2O (R03033, EC 4.2.1.6). Catalysed by galactonate dehydratase: dgoD (JY391_00045).
  L-Aspartate <=> 4-Phospho-L-aspartate. ATP + L-Aspartate <=> ADP + 4-Phospho-L-aspartate (R00480, EC 2.7.2.4). Catalysed by aspartate kinase: lysC (JY391_20935); bifunctional aspartokinase / homoserine dehydrogenase 1: thrA (JY391_18310); bifunctional aspartokinase / homoserine dehydrogenase 2: metL (JY391_21370).
  4-Phospho-L-aspartate <=> L-Aspartate 4-semialdehyde. L-Aspartate 4-semialdehyde + Orthophosphate + NADP+ <=> 4-Phospho-L-aspartate + NADPH + H+ (R02291, EC 1.2.1.11). Catalysed by aspartate-semialdehyde dehydrogenase: asd (JY391_01710).
  3-Oxopropanoate <=> Acetyl-CoA. 3-Oxopropanoate + CoA + NAD+ <=> Acetyl-CoA + CO2 + NADH + H+ (R00705, EC 1.2.1.18, 1.2.1.27). Catalysed by malonate-semialdehyde dehydrogenase (acetylating) / methylmalonate-semialdehyde dehydrogenase: JY391_05270.
  3-Oxopropanoate <=> Acetyl-CoA. 3-Oxopropanoate + CoA + NADP+ <=> Acetyl-CoA + CO2 + NADPH + H+ (R00706, EC 1.2.1.18). Catalysed by malonate-semialdehyde dehydrogenase (acetylating) / methylmalonate-semialdehyde dehydrogenase: JY391_05270.
  D-Fructose 6-phosphate <=> D-Fructose 1,6-bisphosphate. ATP + D-Fructose 6-phosphate <=> ADP + D-Fructose 1,6-bisphosphate (R00756, EC 2.7.1.11). Catalysed by 6-phosphofructokinase 1: pfkA (JY391_21485); 6-phosphofructokinase 2: pfkB (JY391_12190).
  6-Phospho-D-gluconate <=> 2-Dehydro-3-deoxy-6-phospho-D-gluconate. 6-Phospho-D-gluconate <=> 2-Dehydro-3-deoxy-6-phospho-D-gluconate + H2O (R02036, EC 4.2.1.12). Catalysed by phosphogluconate dehydratase: edd (JY391_13185).
  Oxaloacetate <=> Phosphoenolpyruvate. ATP + Oxaloacetate <=> ADP + Phosphoenolpyruvate + CO2 (R00341, EC 4.1.1.49). Catalysed by phosphoenolpyruvate carboxykinase (ATP): pckA (JY391_01885).
  (S)-Malate <=> Pyruvate + CO2. (S)-Malate + NADP+ <=> Pyruvate + CO2 + NADPH + H+ (R00216, EC 1.1.1.40). Catalysed by malate dehydrogenase (oxaloacetate-decarboxylating)(NADP+): maeB (JY391_06730).
  Nitrate <=> Nitrite. Nitrate + Hydroquinone <=> Nitrite + Quinone + H2O (R09497, EC 1.7.5.1). Catalysed by nitrate reductase / nitrite oxidoreductase, alpha subunit: JY391_11065; nitrate reductase / nitrite oxidoreductase, beta subunit: narH; nitrate reductase gamma subunit: narI.
  Acetaldehyde <=> Acetate. Acetaldehyde + NADP+ + H2O <=> Acetate + NADPH + H+ (R00711, EC 1.2.1.-). Catalysed by aldehyde dehydrogenase: aldB (JY391_00745).
  Glycolaldehyde <=> Glycolate. Glycolaldehyde + NAD+ + H2O <=> Glycolate + NADH + H+ (R01333, EC 1.2.1.21). Catalysed by lactaldehyde dehydrogenase / glycolaldehyde dehydrogenase: aldA (JY391_10800).
  Glycolate <=> Glyoxylate. Glycolate + NADP+ <=> Glyoxylate + NADPH + H+ (R00465, EC 1.1.1.79). Catalysed by glyoxylate/hydroxypyruvate/2-ketogluconate reductase: ghrB; glyoxylate/hydroxypyruvate reductase: ghrA.
  Succinate + 2-Hydroxy-2,4-pentadienoate <=> 2-Hydroxy-6-oxonona-2,4-diene-1,9-dioate. 2-Hydroxy-2,4-pentadienoate + Succinate <=> 2-Hydroxy-6-oxonona-2,4-diene-1,9-dioate + H2O (R02603, EC 3.7.1.14). Catalysed by 2-hydroxy-6-oxonona-2,4-dienedioate hydrolase: JY391_16905.
  (S)-Malate <=> Glyoxylate. (S)-Malate + CoA <=> Acetyl-CoA + H2O + Glyoxylate (R00472, EC 2.3.3.9). Catalysed by malate synthase: aceB (JY391_20995).
  Pyruvate <=> Phosphoenolpyruvate. ATP + Pyruvate <=> ADP + Phosphoenolpyruvate (R00200, EC 2.7.1.40). Catalysed by pyruvate kinase: pykF (JY391_11990), pyk (JY391_13200).
  Pyruvate <=> Acetyl-CoA. Pyruvate + CoA + NAD+ <=> Acetyl-CoA + CO2 + NADH + H+ (R00209, EC 1.2.1.104). Catalysed by pyruvate dehydrogenase E1 component: aceE (JY391_17760); dihydrolipoyl dehydrogenase: lpdA (JY391_17750); pyruvate dehydrogenase E2 component (dihydrolipoyllysine-residue acetyltransferase): aceF (JY391_17755).
  Pyruvate <=> Acetyl-CoA. Acetyl-CoA + Formate <=> CoA + Pyruvate (R00212, EC 2.3.1.54). Catalysed by formate C-acetyltransferase: tdcE (JY391_03190), pflB (JY391_13690).
  Succinate semialdehyde <=> Succinate. Succinate semialdehyde + NAD+ + H2O <=> Succinate + NADH + H+ (R00713, EC 1.2.1.16, 1.2.1.24). Catalysed by succinate-semialdehyde dehydrogenase / glutarate-semialdehyde dehydrogenase: JY391_02610, gabD; succinate-semialdehyde dehydrogenase: sad (JY391_11335).
  Succinate semialdehyde <=> Succinate. Succinate semialdehyde + NADP+ + H2O <=> Succinate + NADPH + H+ (R00714, EC 1.2.1.16, 1.2.1.79). Catalysed by succinate-semialdehyde dehydrogenase / glutarate-semialdehyde dehydrogenase: JY391_02610, gabD; succinate-semialdehyde dehydrogenase: sad.
  (S)-3-Hydroxybutanoyl-CoA <=> Acetoacetyl-CoA. (S)-3-Hydroxybutanoyl-CoA + NADP+ <=> Acetoacetyl-CoA + NADPH + H+ (R01976, EC 1.1.1.157). Catalysed by 3-hydroxybutyryl-CoA dehydrogenase: JY391_11185.
  4-Methylcatechol <=> 3-Methyl-cis,cis-hexadienedioate. 4-Methylcatechol + Oxygen <=> 3-Methyl-cis,cis-hexadienedioate (R05299, EC 1.13.11.1). Catalysed by catechol 1,2-dioxygenase: catA.
  3-Methyl-cis,cis-hexadienedioate <=> 3-Methylmuconolactone (R09229, EC 5.5.1.1). Catalysed by muconate cycloisomerase: JY391_11085.
  L-Glutamate <=> L-Glutamine. 2 L-Glutamate + NADP+ <=> L-Glutamine + 2-Oxoglutarate + NADPH + H+ (R00114, EC 1.4.1.13). Catalysed by glutamate synthase (NADPH) large chain: gltB; glutamate synthase (NADPH) small chain: gltD.
  2-Oxoglutarate <=> Succinyl-CoA. 2-Oxoglutarate + CoA + NAD+ <=> Succinyl-CoA + CO2 + NADH + H+ (R08549, EC 1.2.1.105). Catalysed by 2-oxoglutarate dehydrogenase E1 component: sucA (JY391_14810); dihydrolipoyl dehydrogenase: lpdA; 2-oxoglutarate dehydrogenase E2 component (dihydrolipoamide succinyltransferase): odhB (JY391_14805).
  4-Aminobutanoate <=> Succinate semialdehyde. 4-Aminobutanoate + 2-Oxoglutarate <=> Succinate semialdehyde + L-Glutamate (R01648, EC 2.6.1.19). Catalysed by 4-aminobutyrate aminotransferase: JY391_01580.
  L-Glutamate <=> L-Glutamyl-tRNA(Glu). tRNA(Glu) + L-Glutamate + ATP <=> L-Glutamyl-tRNA(Glu) + Diphosphate + AMP (R05578, EC 6.1.1.17). Catalysed by glutamyl-tRNA synthetase: gltX (JY391_07000).
  L-Glutamyl-tRNA(Glu) <=> (S)-4-Amino-5-oxopentanoate. L-Glutamyl-tRNA(Glu) + NADPH + H+ <=> (S)-4-Amino-5-oxopentanoate + tRNA(Glu) + NADP+ (R04109, EC 1.2.1.70). Catalysed by glutamyl-tRNA reductase: hemA (JY391_09995).
  (S)-4-Amino-5-oxopentanoate <=> 5-Aminolevulinate. 5-Aminolevulinate <=> (S)-4-Amino-5-oxopentanoate (R02272, EC 5.4.3.8). Catalysed by glutamate-1-semialdehyde 2,1-aminomutase: hemL (JY391_17555).
  5-Aminolevulinate <=> Porphobilinogen. 2 5-Aminolevulinate <=> Porphobilinogen + 2 H2O (R00036, EC 4.2.1.24). Catalysed by porphobilinogen synthase: hemB (JY391_16835).
  Porphobilinogen <=> Hydroxymethylbilane. 4 Porphobilinogen + H2O <=> Hydroxymethylbilane + 4 Ammonia (R00084, EC 2.5.1.61). Catalysed by hydroxymethylbilane synthase: hemC (JY391_22030).
  Hydroxymethylbilane <=> Uroporphyrinogen III. Hydroxymethylbilane <=> Uroporphyrinogen III + H2O (R03165, EC 4.2.1.75). Catalysed by uroporphyrinogen-III synthase: hemD (JY391_22035).
  Uroporphyrinogen III <=> Precorrin 2. 2 S-Adenosyl-L-methionine + Uroporphyrinogen III <=> 2 S-Adenosyl-L-homocysteine + Precorrin 2 (R03194, EC 2.1.1.107). Catalysed by uroporphyrin-III C-methyltransferase / precorrin-2 dehydrogenase / sirohydrochlorin ferrochelatase: cobA (JY391_01985); uroporphyrin-III C-methyltransferase: hemX (JY391_22040).
  Precorrin 2 <=> Sirohydrochlorin. Precorrin 2 + NAD+ <=> Sirohydrochlorin + NADH + H+ (R03947, EC 1.3.1.76). Catalysed by uroporphyrin-III C-methyltransferase / precorrin-2 dehydrogenase / sirohydrochlorin ferrochelatase: cobA.
  Isocitrate <=> Glyoxylate. Isocitrate <=> Succinate + Glyoxylate (R00479, EC 4.1.3.1). Catalysed by isocitrate/methylisocitrate lyase: aceA.
  3-Phospho-D-glycerate <=> 3-Phosphonooxypyruvate. 3-Phospho-D-glycerate + NAD+ <=> 3-Phosphonooxypyruvate + NADH + H+ (R01513, EC 1.1.1.95). Catalysed by D-3-phosphoglycerate dehydrogenase / 2-oxoglutarate reductase: JY391_01315, serA (JY391_03755).
  Glycerone phosphate <=> Methylglyoxal. Glycerone phosphate <=> Methylglyoxal + Orthophosphate (R01016, EC 4.2.3.3). Catalysed by methylglyoxal synthase: mgsA (JY391_13440).
  D-Ribose 5-phosphate <=> 5-Phospho-alpha-D-ribose 1-diphosphate. ATP + D-Ribose 5-phosphate <=> AMP + 5-Phospho-alpha-D-ribose 1-diphosphate (R01049, EC 2.7.6.1). Catalysed by ribose-phosphate pyrophosphokinase: prs (JY391_09980).
  L-Serine <=> O-Acetyl-L-serine. L-Serine + Acetyl-CoA <=> O-Acetyl-L-serine + CoA (R00586, EC 2.3.1.30). Catalysed by serine O-acetyltransferase: cysE (JY391_00670).
  Hydrogen sulfide + O-Acetyl-L-serine <=> Acetate + L-Cysteine. O-Acetyl-L-serine + Hydrogen sulfide <=> L-Cysteine + Acetate (R00897, EC 2.5.1.47). Catalysed by cysteine synthase: cysK (JY391_06930), JY391_16435.
  L-Serine <=> 5,10-Methylenetetrahydromethanopterin. L-Serine + 5,6,7,8-Tetrahydromethanopterin <=> 5,10-Methylenetetrahydromethanopterin + Glycine + H2O (R09099, EC 2.1.2.1). Catalysed by glycine hydroxymethyltransferase: JY391_06295.
  2-Phospho-D-glycerate <=> 3-Phospho-D-glycerate (R01518, EC 5.4.2.11, 5.4.2.12). Catalysed by 2,3-bisphosphoglycerate-dependent phosphoglycerate mutase: gpmA (JY391_14610); 2,3-bisphosphoglycerate-independent phosphoglycerate mutase: gpmM (JY391_00645); 2,3-bisphosphoglycerate-dependent phosphoglycerate mutase: gpmB (JY391_18360).
  alpha-D-Glucose 6-phosphate <=> beta-D-Fructose 6-phosphate (R02740, EC 5.3.1.9). Catalysed by glucose-6-phosphate isomerase: pgi; glucose-6-phosphate isomerase, archaeal: JY391_18210, JY391_18215.
  Toluate <=> cis-1,2-Dihydroxy-4-methylcyclohexa-3,5-diene-1-carboxylate. Toluate + Oxygen + NADPH + H+ <=> cis-1,2-Dihydroxy-4-methylcyclohexa-3,5-diene-1-carboxylate + NADP+ (R05291, EC 1.14.12.-). Catalysed by benzoate/toluate 1,2-dioxygenase subunit alpha: JY391_11100; benzoate/toluate 1,2-dioxygenase subunit beta: benB.
  cis-1,2-Dihydroxy-4-methylcyclohexa-3,5-diene-1-carboxylate <=> 4-Methylcatechol. cis-1,2-Dihydroxy-4-methylcyclohexa-3,5-diene-1-carboxylate + NADP+ <=> 4-Methylcatechol + CO2 + NADPH + H+ (R05293, EC 1.3.1.67). Catalysed by dihydroxycyclohexadiene carboxylate dehydrogenase: JY391_11115.
  4-Maleylacetoacetate <=> 4-Fumarylacetoacetate (R03181, EC 5.2.1.2). Catalysed by maleylacetoacetate isomerase: maiA (JY391_08180).
  2,5-Dihydroxybenzoate <=> Maleylpyruvate. 2,5-Dihydroxybenzoate + Oxygen <=> Maleylpyruvate (R02656, EC 1.13.11.4). Catalysed by gentisate 1,2-dioxygenase: gtdA (JY391_08170).
  3-Fumarylpyruvate <=> Fumarate + Pyruvate. 3-Fumarylpyruvate + H2O <=> Fumarate + Pyruvate (R01085, EC 3.7.1.20). Catalysed by fumarylpyruvate hydrolase: JY391_08175.
  4-Hydroxybenzoate <=> Phenol. 4-Hydroxybenzoate <=> Phenol + CO2 (R01238, EC 4.1.1.61). Catalysed by vanillate/4-hydroxybenzoate decarboxylase subunit C: JY391_04725; flavin prenyltransferase: JY391_04720, JY391_07275; vanillate/4-hydroxybenzoate decarboxylase subunit D: JY391_04730.
  3,4-Dihydroxybenzoate <=> 3-Carboxy-cis,cis-muconate. 3,4-Dihydroxybenzoate + Oxygen <=> 3-Carboxy-cis,cis-muconate (R01631, EC 1.13.11.3). Catalysed by protocatechuate 3,4-dioxygenase, alpha subunit: pcaG (JY391_10840); protocatechuate 3,4-dioxygenase, beta subunit: pcaH (JY391_10845).
  Formate <=> CO2. Formate + NAD+ <=> H+ + CO2 + NADH (R00519, EC 1.17.1.9). Catalysed by formate dehydrogenase major subunit: fdnG (JY391_21630); formate dehydrogenase iron-sulfur subunit: fdxH (JY391_21635); formate dehydrogenase subunit gamma: fdoI (JY391_21640).
  4-Hydroxybenzoate <=> 3,4-Dihydroxybenzoate. 4-Hydroxybenzoate + Oxygen + NADPH + H+ <=> 3,4-Dihydroxybenzoate + NADP+ + H2O (R01298, EC 1.14.13.2). Catalysed by p-hydroxybenzoate 3-monooxygenase: pobA (JY391_03580).
  3-Hydroxybenzoate <=> 2,5-Dihydroxybenzoate. 3-Hydroxybenzoate + Oxygen + NADH + H+ <=> 2,5-Dihydroxybenzoate + NAD+ + H2O (R02589, EC 1.14.13.24). Catalysed by 3-hydroxybenzoate 6-monooxygenase: JY391_08185.
  Benzoate <=> (1R,6S)-1,6-Dihydroxycyclohexa-2,4-diene-1-carboxylate. Benzoate + NADPH + H+ + Oxygen <=> (1R,6S)-1,6-Dihydroxycyclohexa-2,4-diene-1-carboxylate + NADP+ (R05622, EC 1.14.12.10). Catalysed by benzoate/toluate 1,2-dioxygenase subunit alpha: JY391_11100; benzoate/toluate 1,2-dioxygenase subunit beta: benB.
  S-(Hydroxymethyl)glutathione <=> S-Formylglutathione. S-(Hydroxymethyl)glutathione + NAD+ <=> S-Formylglutathione + NADH + H+ (R06983, EC 1.1.1.284). Catalysed by S-(hydroxymethyl)glutathione dehydrogenase / alcohol dehydrogenase: JY391_10820.
  S-Formylglutathione <=> Formate. S-Formylglutathione + H2O <=> Formate + Glutathione (R00527, EC 3.1.2.12). Catalysed by S-formylglutathione hydrolase: fghA (JY391_08100).
  D-Gluconic acid <=> 6-Phospho-D-gluconate. ATP + D-Gluconic acid <=> ADP + 6-Phospho-D-gluconate (R01737, EC 2.7.1.12). Catalysed by gluconokinase: gntK (JY391_01695).
  D-Gluconic acid <=> 2-Keto-D-gluconic acid. D-Gluconic acid + NADP+ <=> 2-Keto-D-gluconic acid + NADPH + H+ (R01739, EC 1.1.1.215). Catalysed by glyoxylate/hydroxypyruvate/2-ketogluconate reductase: ghrB.
  2-Dehydro-3-deoxy-D-gluconate <=> (4S)-4,6-Dihydroxy-2,5-dioxohexanoate. 2-Dehydro-3-deoxy-D-gluconate + NAD+ <=> (4S)-4,6-Dihydroxy-2,5-dioxohexanoate + NADH + H+ (R01542, EC 1.1.1.127). Catalysed by 2-dehydro-3-deoxy-D-gluconate 5-dehydrogenase: kduD (JY391_04240), kduD (JY391_12215).
  L-Aspartate 4-semialdehyde <=> (2S,4S)-4-Hydroxy-2,3,4,5-tetrahydrodipicolinate. L-Aspartate 4-semialdehyde + Pyruvate <=> (2S,4S)-4-Hydroxy-2,3,4,5-tetrahydrodipicolinate + H2O (R10147, EC 4.3.3.7). Catalysed by 4-hydroxy-tetrahydrodipicolinate synthase: dapA (JY391_06645).
  3-Hydroxypimeloyl-CoA <=> 3-Oxopimeloyl-CoA. 3-Hydroxypimeloyl-CoA + NAD+ <=> 3-Oxopimeloyl-CoA + NADH + H+ (R05305, EC 1.1.1.35). Catalysed by 3-hydroxyacyl-CoA dehydrogenase / enoyl-CoA hydratase / 3-hydroxybutyryl-CoA epimerase: fadJ; 3-hydroxyacyl-CoA dehydrogenase / enoyl-CoA hydratase / 3-hydroxybutyryl-CoA epimerase / enoyl-CoA isomerase: fadB.
  3-Oxopimeloyl-CoA <=> Glutaryl-CoA. 3-Oxopimeloyl-CoA + CoA <=> Glutaryl-CoA + Acetyl-CoA (R05586, EC 2.3.1.16). Catalysed by acetyl-CoA acyltransferase: fadI, fadA.
  Xanthine <=> Urate. Xanthine + NAD+ + H2O <=> Urate + NADH + H+ (R02103, EC 1.17.1.4). Catalysed by xanthine dehydrogenase YagR molybdenum-binding subunit: JY391_17105; xanthine dehydrogenase YagS FAD-binding subunit: JY391_17100; xanthine dehydrogenase YagT iron-sulfur-binding subunit: paoA (JY391_17095).
  5-Hydroxyisourate <=> 5-Hydroxy-2-oxo-4-ureido-2,5-dihydro-1H-imidazole-5-carboxylate. 5-Hydroxyisourate + H2O <=> 5-Hydroxy-2-oxo-4-ureido-2,5-dihydro-1H-imidazole-5-carboxylate (R06601, EC 3.5.2.17). Catalysed by 5-hydroxyisourate hydrolase: hiuH (JY391_18550).
  Urea <=> HCO3- + Ammonia. Urea + 2 H2O <=> HCO3- + 2 Ammonia (R13420, EC 3.5.1.5). Catalysed by urease subunit alpha: ureC (JY391_19110); urease subunit beta: JY391_19105; urease subunit gamma: JY391_19100.
  Ammonia <=> L-Glutamine. ATP + L-Glutamate + Ammonia <=> ADP + Orthophosphate + L-Glutamine (R00253, EC 6.3.1.2). Catalysed by glutamine synthetase: glnA (JY391_21740).
  Dimethyl sulfide <=> Dimethyl sulfoxide. Dimethyl sulfide + Menaquinone + H2O <=> Dimethyl sulfoxide + Menaquinol (R09501, EC 1.8.5.3). Catalysed by anaerobic dimethyl sulfoxide reductase subunit A: JY391_20435; anaerobic dimethyl sulfoxide reductase subunit B: dmsB (JY391_13745), dmsB (JY391_20430); anaerobic dimethyl sulfoxide reductase subunit C: JY391_20425.
  3'-Phosphoadenylyl sulfate <=> Adenylyl sulfate. 3'-Phosphoadenylyl sulfate + H2O <=> Adenylyl sulfate + Orthophosphate (R00508, EC 3.1.3.7). Catalysed by 3'(2'), 5'-bisphosphate nucleotidase: cysQ (JY391_19700).
  O-Succinyl-L-homoserine + Hydrogen sulfide <=> L-Homocysteine + Succinate (R01288, EC 2.5.1.48). Catalysed by cystathionine gamma-synthase: metB (JY391_21375).
  3-Oxoadipate <=> 3-Oxoadipyl-CoA. Succinyl-CoA + 3-Oxoadipate <=> Succinate + 3-Oxoadipyl-CoA (R02990, EC 2.8.3.6). Catalysed by 3-oxoadipate CoA-transferase, alpha subunit: JY391_10655; 3-oxoadipate CoA-transferase, beta subunit: JY391_10660.
  Thiosulfate <=> Sulfite. Thiosulfate + Cyanide ion <=> Sulfite + Thiocyanate (R01931, EC 2.8.1.1). Catalysed by thiosulfate/3-mercaptopyruvate sulfurtransferase: sseA (JY391_06430); thiosulfate sulfurtransferase: glpE (JY391_01745).
  Thiosulfate <=> Hydrogen sulfide. Thiosulfate + Menaquinol <=> Sulfite + Hydrogen sulfide + Menaquinone (R10149, EC 1.8.5.5). Catalysed by thiosulfate reductase cytochrome b subunit: JY391_11955.
  Thiosulfate <=> Tetrathionate. Tetrathionate + 2 e- <=> 2 Thiosulfate (R10150). Catalysed by tetrathionate reductase subunit A: ttrA (JY391_06585); tetrathionate reductase subunit B: ttrB (JY391_06575); tetrathionate reductase subunit C: ttrC (JY391_06580).
  Carbamoyl phosphate <=> Ammonia + CO2. ATP + Ammonia + HCO3- <=> ADP + Carbamoyl phosphate + H2O (R00150, EC 2.7.2.2). Catalysed by carbamate kinase: JY391_18425, arcC (JY391_19460).
  D-Glucose 1-phosphate <=> UDP-glucose. UTP + D-Glucose 1-phosphate <=> Diphosphate + UDP-glucose (R00289, EC 2.7.7.9). Catalysed by UTP--glucose-1-phosphate uridylyltransferase: galF (JY391_08545), galU (JY391_10165).
  UDP-glucose <=> UDP-glucuronate. UDP-glucose + H2O + 2 NAD+ <=> UDP-glucuronate + 2 NADH + 2 H+ (R00286, EC 1.1.1.22). Catalysed by UDPglucose 6-dehydrogenase: ugd (JY391_08590).
  O-Phospho-L-serine <=> L-Serine. O-Phospho-L-serine + H2O <=> L-Serine + Orthophosphate (R00582, EC 3.1.3.3). Catalysed by phosphoserine phosphatase: serB (JY391_03725).
  (R)-Lactate <=> Pyruvate. (R)-Lactate + NAD+ <=> Pyruvate + NADH + H+ (R00704, EC 1.1.1.28). Catalysed by D-lactate dehydrogenase (quinone): dld (JY391_08225); D-lactate dehydrogenase: JY391_10740.
  Ethanol <=> Acetaldehyde. Ethanol + NADP+ <=> Acetaldehyde + NADPH + H+ (R00746, EC 1.1.1.2). Catalysed by alcohol/geraniol dehydrogenase (NADP+): JY391_19385.
  Ethanol <=> Acetaldehyde. Ethanol + NAD+ <=> Acetaldehyde + NADH + H+ (R00754, EC 1.1.1.1). Catalysed by S-(hydroxymethyl)glutathione dehydrogenase / alcohol dehydrogenase: JY391_10820; alcohol dehydrogenase: eutG (JY391_06780); acetaldehyde dehydrogenase / alcohol dehydrogenase: adhE; alcohol dehydrogenase: yiaY (JY391_00735), fucO (JY391_21560).
